A KEGG organism pathway
Organism: Streptococcus gallolyticus subsp. gallolyticus ATCC BAA-2069 (Prokaryotes > Bacteria > Bacilli > Streptococcus)
Derived from the reference map by orthology, which does not show that the pathway is active here.
Only part of this genome's gene assignments is listed here.

[Reactions]
* Hydrogen sulfide => L-Cysteine. O-Acetyl-L-serine + Hydrogen sulfide <=> L-Cysteine + Acetate (R00897, EC 2.5.1.47). Catalysed by cysteine synthase: cysM (SGGBAA2069_c04360).

The pathway described above: Sulfur cycle - Streptococcus gallolyticus subsp. gallolyticus ATCC BAA-2069
KEGG pathway sgg01320
Class: Pathway map

[Modules complete in this genome]
* Cysteine biosynthesis, serine => cysteine (M00021)
